Bile acid biosynthesis in Homo sapiens (part 2 of 2)
Subsystem of blankName (saracardoso/Metabolic_Models), a genome-scale metabolic model of Homo sapiens. It holds 230 reactions and 97 genes.

117. MAR01685, EC 1.14.13.15
   5beta-cholestane-3alpha,7alpha,26-triol + NADP+ → 3alpha,7alpha-dihydroxy-5beta-cholestan-26-al + H+ + NADPH  (mitochondria)
   Genes: CYP27A1
   Evidence: PMID 1708392, 9660774 Closed in the default model.

118. MAR01693, EC 1.14.13.15
   3alpha,7alpha-dihydroxy-5beta-cholestan-26-al + NADPH + O2 → 3alpha,7alpha-dihydroxy-5beta-cholestanate + H2O + NADP+  (mitochondria)
   Genes: CYP27A1
   Evidence: PMID 1708392, 9660774 Closed in the default model.

119. RE1807M, EC 1.14.13.67
   3alpha,7alpha-dihydroxy-5beta-cholestan-26-al + H2O + NADP+ → 3alpha,7alpha-dihydroxy-5beta-cholestanate + 2 H+ + NADPH  (mitochondria)
   Genes: CYP27A1
   Evidence: PMID 9660774 Closed in the default model.

120. 5-Beta-Cytochrome P450, Family 27, Subfamily A, Polypeptide 1, EC 1.14.13.15
   5beta-cholestane-3alpha,7alpha,26-triol + H+ + NADPH + O2 → 3alpha,7alpha-dihydroxy-5beta-cholestan-26-al + 2 H2O + NADP+  (mitochondria)
   Genes: CYP27A1 Closed in the default model.

121. RE1804M, EC 1.5.3.11
   5beta-cholestane-3alpha,7alpha,26-triol + NAD+ → 3alpha,7alpha-dihydroxy-5beta-cholestan-26-al + H+ + NADH  (mitochondria)
   Genes: CYP27A1
   Evidence: PMID 9660774 Closed in the default model.

122. MAR01687, EC 1.14.15.15
   5beta-cholestane-3alpha,7alpha-diol + H+ + NADPH + O2 → 5beta-cholestane-3alpha,7alpha,27-triol + H2O + NADP+  (mitochondria)
   Genes: CYP27A1
   Evidence: PMID 11454857 Closed in the default model.

123. MAR01689, EC 1.14.15.15
   5beta-cholestane-3alpha,7alpha,27-triol + NAD+ → 3alpha,7alpha-dihydroxy-5beta-cholestan-27-al + H+ + NADH  (mitochondria)
   Genes: CYP27A1
   Evidence: PMID 9660774 Closed in the default model.

124. MAR01691, EC 1.14.13.15
   3alpha,7alpha-dihydroxy-5beta-cholestan-27-al + H2O + NADP+ → 3alpha,7alpha-dihydroxy-5beta-cholestanate + 2 H+ + NADPH  (mitochondria)
   Genes: CYP27A1
   Evidence: PMID 9660774 Closed in the default model.

125. MAR01699, EC 6.2.1.28, 6.2.1.7
   3alpha,7alpha-dihydroxy-5beta-cholestanate + ATP + CoA → 25(R)DHCA-CoA + AMP + PPi  (endoplasmic reticulum)
   Genes: SLC27A5 or SLC27A2
   Evidence: PMID 10198260, 12543708, 3183523 Closed in the default model.

126. MAR01700, EC 6.2.1.28, 6.2.1.7
   3alpha,7alpha-dihydroxy-5beta-cholestanate + ATP + CoA → 25(R)DHCA-CoA + AMP + PPi  (peroxisome)
   Genes: SLC27A5 or SLC27A2
   Evidence: PMID 10198260, 12543708, 3183523 Closed in the default model.

127. MAR01703, EC 5.1.99.4
   25(R)DHCA-CoA → 25(S)DHCA-CoA  (peroxisome)
   Genes: AMACR
   Evidence: PMID 7649182, 11060344, 10655068 Closed in the default model.

128. MAR01704, EC 1.17.99.3
   25(S)DHCA-CoA + O2 → 3alpha,7alpha-dihydroxy-5beta-cholest-24-enoyl-CoA + H2O2  (peroxisome)
   Genes: ACOX2
   Evidence: PMID 8943006, 8387517 Closed in the default model.

129. MAR01706, EC 4.2.1.107
   3alpha,7alpha-dihydroxy-5beta-cholest-24-enoyl-CoA + H2O → (24R,25R)3alpha,7alpha,24-trihydroxy-5beta-cholestanoyl-CoA  (peroxisome)
   Genes: ACAA1 and EHHADH and HSD17B4
   Evidence: PMID 8902629

130. MAR01708, EC 4.2.1.107
   (24R,25R)3alpha,7alpha,24-trihydroxy-5beta-cholestanoyl-CoA + NAD+ → 3alpha,7alpha-dihydroxy-24-oxo-5beta-cholestanoyl coa + H+ + NADH  (peroxisome)
   Genes: ACAA1 and EHHADH and HSD17B4
   Evidence: PMID 8902629

131. MAR01710, EC 2.3.1.176, 2.3.1.154
   3alpha,7alpha-dihydroxy-24-oxo-5beta-cholestanoyl coa + CoA → chenodeoxycholoyl-CoA + propanoyl-CoA  (peroxisome)
   Genes: ACAA1 or SCP2 or MYO5B
   Evidence: PMID 1703300, 10706581

132. MAR01720, EC 2.3.1.65
   chenodeoxycholoyl-CoA + taurine → CoA + taurochenodeoxycholate  (peroxisome)
   Genes: BAAT
   Evidence: PMID 12810727, 6884990

133. Bile Acid Coenzyme A: Amino Acid N-Acyltransferase, EC 2.3.1.65
   chenodeoxycholoyl-CoA + glycine → CoA + glycochenodeoxycholate  (peroxisome)
   Genes: BAAT Closed in the default model.

134. Hydroxysteroid (17-Beta) Dehydrogenase 4
   (24R,25R)3alpha,7alpha,24-trihydroxy-5beta-cholestanoyl-CoA + 2 H+ + 2 NADPH + O2 → 3alpha,7alpha-dihydroxy-5beta-cholest-24-enoyl-CoA + 3 H2O + 2 NADP+  (peroxisome)
   Genes: HSD17B4

135. Acyl-Coenzyme A Oxidase 2, Branched Chain, EC 1.3.3.6
   3alpha,7alpha-dihydroxy-5beta-cholest-24-enoyl-CoA + FADH2 + 0.5 O2 → (24R,25R)3alpha,7alpha,24-trihydroxy-5beta-cholestanoyl-CoA + FAD  (peroxisome)
   Genes: ACOX2
   Evidence: PMID 11181649 Closed in the default model.

136. Peroxisomal Thiolase 2, EC 2.7.7.4
   7 3alpha,7alpha-dihydroxy-5beta-cholest-24-enoyl-CoA + 3 CO2 + 8 CoA + 2 H2O → 8 propanoyl-CoA + 7 Chenodeoxyglycocholoyl Coenzyme A  (peroxisome)
   Genes: SCP2
   Evidence: PMID 1703300

137. Bile Acid Coenzyme A: Amino Acid N-Acyltransferase, EC 2.3.1.65
   glycine + Chenodeoxyglycocholoyl Coenzyme A → CoA + glycochenodeoxycholate  (peroxisome)
   Genes: BAAT

138. Alpha-Methylacyl Coenzyme A Racemase (Reductase), EC 5.1.99.4
   25(R)DHCA-CoA + 0.5 O2 → 3alpha,7alpha-dihydroxy-5beta-cholest-24-enoyl-CoA + H2O  (peroxisome)
   Genes: AMACR

139. Propionyl Coenzyme A C2-Trimethyltridecanoyltransferase, EC 2.3.1.154
   25(R)DHCA-CoA + CoA + O2 → chenodeoxycholoyl-CoA + H2O + propanoyl-CoA  (peroxisome)
   Genes: SCP2
   Evidence: PMID 10706581

140. MAR01727, EC 6.2.1.7
   AMP + chenodeoxycholoyl-CoA + PPi → ATP + chenodiol + CoA  (endoplasmic reticulum)
   Genes: SLC27A5 or SLC27A2
   Evidence: PMID 10749848, 10884298, 15026425, 438652, 6173037 Closed in the default model.

141. MAR01735, EC 1.14.13.98
   cholesterol + H+ + NADPH + O2 → 24-hydroxycholesterol + H2O + NADP+  (cytosol)
   Genes: CYP46A1
   Evidence: PMID 14640697, 10377398

142. MAR01737, EC 1.14.13.99
   24-hydroxycholesterol + H+ + NADPH + O2 → cholest-5-ene-3beta,7alpha,24(S)-triol + H2O + NADP+  (cytosol)
   Genes: CYP39A1
   Evidence: PMID 10748047 Closed in the default model.

143. MAR01738, EC 1.1.1.181
   cholest-5-ene-3beta,7alpha,24(S)-triol + NAD+ → 4-cholesten-7alpha,24(S)-diol-3-one + H+ + NADH  (cytosol)
   Genes: HSD3B7
   Evidence: PMID 12679481, 11067870 Closed in the default model.

144. MAR01739, EC 1.14.13.95
   4-cholesten-7alpha,24(S)-diol-3-one + H+ + NADPH + O2 → 4-cholesten-7alpha,12alpha,24(S)-triol-3-one + H2O + NADP+  (cytosol)
   Genes: CYP8B1
   Evidence: PMID 10051404 Closed in the default model.

145. MAR01740, EC 1.3.1.3
   4-cholesten-7alpha,12alpha,24(S)-triol-3-one + H+ + NADPH → 5beta-cholestan-7alpha,12alpha,24(S)-triol-3-one + NADP+  (cytosol)
   Genes: AKR1D1
   Evidence: PMID 7508385 Closed in the default model.

146. MAR01742, EC 1.1.1.50
   5beta-cholestan-7alpha,12alpha,24(S)-triol-3-one + H+ + NADPH → 5beta-cholestan-3alpha,7alpha,12alpha,24(S)-tetrol + NADP+  (cytosol)
   Genes: AKR1C4
   Evidence: PMID 11158055 Closed in the default model.

147. MAR01741, EC 1.3.1.3
   4-cholesten-7alpha,24(S)-diol-3-one + H+ + NADPH → 5beta-cholestan-7alpha,24(S)-diol-3-one + NADP+  (cytosol)
   Genes: AKR1D1
   Evidence: PMID 7508385 Closed in the default model.

148. MAR01743, EC 1.1.1.50
   5beta-cholestan-7alpha,24(S)-diol-3-one + H+ + NADPH → 5beta-cholestan-3alpha,7alpha,24(S)-triol + NADP+  (cytosol)
   Genes: AKR1C4
   Evidence: PMID 11158055 Closed in the default model.

149. MAR01746, EC 1.14.13.15
   5beta-cholestan-3alpha,7alpha,12alpha,24(S)-tetrol + H+ + NADPH + O2 → 5beta-cholestan-3alpha,7alpha,12alpha,24(S),27-pentol + H2O + NADP+  (mitochondria)
   Genes: CYP27A1
   Evidence: PMID 1708392, 2019602, 9660774 Closed in the default model.

150. MAR01748, EC 1.14.13.15
   5beta-cholestan-3alpha,7alpha,12alpha,24(S),27-pentol + H+ + NADPH + O2 → 3alpha,7alpha,12alpha,24(S)-tetrahydroxy-5beta-cholestan-27-al + 2 H2O + NADP+  (mitochondria)
   Genes: CYP27A1
   Evidence: PMID 1708392, 9660774 Closed in the default model.

151. MAR01750, EC 1.14.13.15
   3alpha,7alpha,12alpha,24(S)-tetrahydroxy-5beta-cholestan-27-al + NADPH + O2 → H2O + NADP+ + tetraHCA  (mitochondria)
   Genes: CYP27A1
   Evidence: PMID 1708392, 9660774 Closed in the default model.

152. MAR01747, EC 1.14.13.15
   5beta-cholestan-3alpha,7alpha,24(S)-triol + H+ + NADPH + O2 → 5beta-cholestan-3alpha,7alpha,24(S),27-tetrol + H2O + NADP+  (mitochondria)
   Genes: CYP27A1
   Evidence: PMID 1708392, 2019602, 9660774 Closed in the default model.

153. MAR01749, EC 1.14.13.15
   5beta-cholestan-3alpha,7alpha,24(S),27-tetrol + H+ + NADPH + O2 → 3alpha,7alpha,24(S)-trihydroxy-5beta-cholestan-27-al + 2 H2O + NADP+  (mitochondria)
   Genes: CYP27A1
   Evidence: PMID 1708392, 9660774 Closed in the default model.

154. MAR01751, EC 1.14.13.15
   3alpha,7alpha,24(S)-trihydroxy-5beta-cholestan-27-al + NADPH + O2 → 3,7,24THCA + H2O + NADP+  (mitochondria)
   Genes: CYP27A1
   Evidence: PMID 1708392, 9660774 Closed in the default model.

155. MAR01754, EC 6.2.1.7
   ATP + CoA + tetraHCA → 25(R)TetraHCA-CoA + AMP + PPi  (cytosol)
   Genes: SLC27A5 or SLC27A2
   Evidence: PMID 10479480, 10749848, 11980911 Closed in the default model.

156. MAR01756, EC 6.2.1.7
   3,7,24THCA + ATP + CoA → 3,7,24THCA-CoA + AMP + PPi  (cytosol)
   Genes: SLC27A5 or SLC27A2
   Evidence: PMID 10479480, 10749848, 11980911 Closed in the default model.

157. MAR01760, EC 5.1.99.4
   25(R)TetraHCA-CoA → (24R,25R)3alpha,7alpha,12alpha,24-tetrahydroxy-5beta-cholestanoyl-CoA  (peroxisome)
   Genes: AMACR
   Evidence: PMID 7649182, 11060344, 10655068 Closed in the default model.

158. MAR01761, EC 5.1.99.4
   3,7,24THCA-CoA → (24R,25R)3alpha,7alpha,24-trihydroxy-5beta-cholestanoyl-CoA  (peroxisome)
   Genes: AMACR
   Evidence: PMID 7649182, 11060344, 10655068 Closed in the default model.

159. MAR01762, EC 1.14.13.15
   cholesterol + H+ + NADPH + O2 → 27-hydroxycholesterol + H2O + NADP+  (mitochondria)
   Genes: CYP27A1
   Evidence: PMID 1708392

160. MAR01765, EC 1.14.13.100
   27-hydroxycholesterol + H+ + NADPH + O2 → cholest-5-ene-3beta,7alpha,27-triol + H2O + NADP+  (cytosol)
   Genes: CYP7B1
   Evidence: PMID 10588945

161. MAR01766, EC 1.1.1.181
   cholest-5-ene-3beta,7alpha,27-triol + NAD+ → 4-cholesten-7alpha,27-diol-3-one + H+ + NADH  (cytosol)
   Genes: HSD3B7
   Evidence: PMID 12679481, 11067870 Closed in the default model.

162. MAR01767, EC 1.14.13.95
   4-cholesten-7alpha,27-diol-3-one + H+ + NADPH + O2 → 4-cholesten-7alpha,12alpha,27-triol-3-one + H2O + NADP+  (cytosol)
   Genes: CYP8B1
   Evidence: PMID 10051404 Closed in the default model.

163. MAR01768, EC 1.3.1.3
   4-cholesten-7alpha,12alpha,27-triol-3-one + H+ + NADPH → 5beta-cholestan-7alpha,12alpha,27-triol-3-one + NADP+  (cytosol)
   Genes: AKR1D1
   Evidence: PMID 7508385 Closed in the default model.

164. MAR01770, EC 1.1.1.50
   5beta-cholestan-7alpha,12alpha,27-triol-3-one + H+ + NADPH → 5beta-cholestane-3alpha,7alpha,12alpha,26-tetrol + NADP+  (cytosol)
   Genes: AKR1C4
   Evidence: PMID 11158055 Closed in the default model.

165. MAR01769, EC 1.3.1.3
   4-cholesten-7alpha,27-diol-3-one + H+ + NADPH → 5beta-cholestan-7alpha,27-diol-3-one + NADP+  (cytosol)
   Genes: AKR1D1
   Evidence: PMID 7508385 Closed in the default model.

166. MAR01771, EC 1.1.1.50
   5beta-cholestan-7alpha,27-diol-3-one + H+ + NADPH → 5beta-cholestane-3alpha,7alpha,26-triol + NADP+  (cytosol)
   Genes: AKR1C4
   Evidence: PMID 11158055 Closed in the default model.

167. MAR01776, EC 1.14.99.38
   cholesterol + H+ + NADPH + O2 → 25-hydroxycholesterol + H2O + NADP+  (endoplasmic reticulum)
   Genes: CH25H
   Evidence: PMID 9852097

168. MAR01777, EC 1.14.13.100
   25-hydroxycholesterol + H+ + NADPH + O2 → cholest-5-ene-3beta,7alpha,25-triol + H2O + NADP+  (endoplasmic reticulum)
   Genes: CYP7B1
   Evidence: PMID 10588945

169. Cholest-5-Ene-3Beta, 7Alpha-Diol:NAD+ 3-Oxidoreductase Bile Acid Biosynthesis, EC 1.1.1.181
   25-hydroxycholesterol + NADP+ → 7alpha-hydroxycholest-4-en-3-one + H+ + NADPH  (endoplasmic reticulum)
   Genes: HSD3B7
   Evidence: PMID 12679481 Closed in the default model.

170. MAR01781, EC 1.14.99.38
   cholesterol + H+ + NADPH + O2 → 20-hydroxycholesterol + H2O + NADP+  (endoplasmic reticulum)
   Genes: CH25H
   Evidence: PMID 9852097

171. MAR01783, EC 1.1.1.145, 5.3.3.1
   20-hydroxycholesterol + NAD+ → 7alpha-hydroxycholest-4-en-3-one + H+ + NADH  (endoplasmic reticulum)
   Genes: HSD3B1 or HSD3B2
   Evidence: PMID 11067870, 11454857, 10599696, 1401999

172. MAR01784, EC 1.14.99.38
   cholesterol + H+ + NADPH + O2 → 26-hydroxycholesterol + H2O + NADP+  (mitochondria)
   Genes: CH25H
   Evidence: PMID 9852097

173. RE2814M, EC 3.5.1.14
   26-hydroxycholesterol + NAD+ ⇌ H+ + NADH + 7alpha-hydroxycholest-4-en-3-one  (mitochondria)

174. Steroid Delta-Isomerase, EC 5.3.3.1
   NAD+ + 20-hydroxycholesterol ⇌ H+ + NADH + 7alpha-hydroxycholest-4-en-3-one  (mitochondria)
   Genes: HSD3B1 or HSD3B2
   Evidence: PMID 10599696, 11067870, 11454857, 1401999

175. MAR01785, EC 1.14.99.38
   cholesterol + H+ + NADPH + O2 → 26-hydroxycholesterol + H2O + NADP+  (endoplasmic reticulum)
   Genes: CH25H
   Evidence: PMID 9852097

176. MAR01787
   26-hydroxycholesterol + NAD+ → 7alpha-hydroxycholest-4-en-3-one + H+ + NADH  (endoplasmic reticulum) Closed in the default model.

177. Oxysterol 7Alpha-Hydroxylase
   26-hydroxycholesterol + H+ + NADPH + O2 → H2O + NADP+ + cholest-5-ene-3beta,7alpha,27-triol  (endoplasmic reticulum)
   Genes: CYP7B1

178. MAR01786, EC 1.14.99.38
   cholesterol + H+ + NADPH + O2 → 26-hydroxycholesterol + H2O + NADP+  (cytosol)
   Genes: CH25H
   Evidence: PMID 9852097

179. MAR01797, EC 1.14.13.-
   26-hydroxycholesterol + H+ + NADPH + O2 → cholest-5-ene-3beta,7alpha,27-triol + H2O + NADP+  (cytosol)
   Genes: CYP2E1 or CYP27A1
   Evidence: PMID 11181760, 11067870, 11454857 Closed in the default model.

180. MAR01810, EC 1.14.13.67
   5beta-cholestan-3alpha,7alpha,12alpha-triol + H+ + NADPH + O2 → 5beta-cholestane-3alpha,7alpha,12alpha,25-tetrol + H2O + NADP+  (endoplasmic reticulum)
   Genes: CYP3A4
   Evidence: PMID 11454857, 9931427, 10706592

181. MAR01811, EC 1.14.13.15
   5beta-cholestane-3alpha,7alpha,12alpha,25-tetrol + H+ + NADPH + O2 → 5beta-cholestane-3alpha,7alpha,12alpha,24s,25-pentol + H2O + NADP+  (endoplasmic reticulum)
   Genes: CYP27A1
   Evidence: PMID 11454857

182. MAR01813, EC 1.1.1.-
   3alpha,7alpha,12alpha,25-tetrahydroxy-5beta-cholestane-24-one + H+ + NADPH ⇌ 5beta-cholestane-3alpha,7alpha,12alpha,24s,25-pentol + NADP+  (endoplasmic reticulum)
   Genes: HSD17B14 or HSD3B7 or DHRS2 or HTATIP2 or RDH10 or MDH1B or RDH12 or CBR4 or CTBP1 or RDH13 or BDH2 or HSD11B1L or SDR9C7 or SDR16C5 or HSD11B2 or SDR42E2 or SDR42E1 or WWOX or AKR1C1 or ADH5 or AKR1B10 or HSD17B11 or AKR1C4 or HSD17B8 or AKR1B15 or RDH14
   Evidence: PMID 9931427, 10706592

183. MAR01831, EC 1.14.13.17
   cholate + H2O + NADP+ → 3alpha,12alpha-dihydroxy-5beta-cholanate + H+ + NADPH + O2  (endoplasmic reticulum)
   Genes: CYP7A1
   Evidence: PMID 12393855, 11344576 Closed in the default model.

184. MAR01833, EC 6.2.1.7
   3alpha,12alpha-dihydroxy-5beta-cholanate + ATP + CoA → AMP + deoxycholoyl-CoA + PPi  (endoplasmic reticulum)
   Genes: SLC27A5 or SLC27A2
   Evidence: PMID 6639941 Closed in the default model.

185. UDP-Glucuronosyltransferase (UGT) ER (deoxycholic acid), EC 2.4.1.17
   3alpha,12alpha-dihydroxy-5beta-cholanate + UDP-glucuronate → UDP + Deoxycholic acid-24glucuronide, CDA-24G  (endoplasmic reticulum)
   Genes: UGT2B7 or UGT2A1
   Evidence: PMID 23756265, 21995321 Closed in the default model.

186. UDP-Glucuronosyltransferase (UGT) ER (deoxycholic acid), EC 2.4.1.17
   3alpha,12alpha-dihydroxy-5beta-cholanate + UDP-glucuronate → UDP + Deoxycholic acid-3glucuronide, CDA-3G  (endoplasmic reticulum)
   Genes: UGT2B7 or UGT2A1
   Evidence: PMID 23756265, 21995321 Closed in the default model.

187. MAR01840, EC 1.14.13.95
   H+ + lithocholate + NADPH + O2 → 3alpha,12alpha-dihydroxy-5beta-cholanate + H2O + NADP+  (endoplasmic reticulum)
   Genes: CYP8B1
   Evidence: PMID 11980911 Closed in the default model.

188. MAR01842, EC 6.2.1.-, 2.3.1.65
   AMP + H+ + PPi + taurolithocholate → ATP + lithocholate + taurine  (peroxisome)
   Genes: BAAT
   Evidence: PMID 11980911, 11980911 Closed in the default model.

189. MAR01846, EC 2.8.2.14
   glycolithocholate + PAPS → H+ + PAP + sulfoglycolithocholate  (cytosol)
   Genes: SULT2A1

190. MAR03908, EC 1.13.11.20
   cysteine + O2 → 3-sulfinoalanine + 2 H+  (cytosol)
   Genes: CDO1
   Evidence: PMID 7524679

191. MAR03910, EC 4.1.1.15, 4.1.1.29
   3-sulfinoalanine + 2 H+ → CO2 + hypotaurine  (cytosol)
   Genes: GAD1 or GAD2 or CSAD
   Evidence: PMID 1516767, 6128735, 6956856 Closed in the default model.

192. MAR08063
   2 3-sulfinoalanine + 2 H+ + O2 → 2 L-cysteate  (cytosol)

193. MAR08065, EC 4.1.1.15, 4.1.1.29
   H+ + L-cysteate → CO2 + taurine  (cytosol)
   Genes: GAD1 or GAD2 or CSAD Closed in the default model.

194. MAR04679, EC 1.13.11.19
   cysteamine + O2 → H+ + hypotaurine  (cytosol)
   Genes: ADO
   Evidence: PMID 17153586, 17581819, 3657558 Closed in the default model.

195. MAR08064
   2 3-sulfinoalanine + 2 H+ + O2 → 2 L-cysteate  (mitochondria)

196. Cytochrome P450, Family 46, Subfamily A, Polypeptide 1
   cholesterol + H+ + NADPH + O2 → H2O + NADP+ + 24-hydroxycholesterol  (endoplasmic reticulum)
   Genes: CYP46A1

197. Oxysterol 7-Alpha-Hydroxylase, EC 1.14.13.15
   H+ + NADPH + O2 + 24-hydroxycholesterol → H2O + NADP+ + cholest-5-ene-3beta,7alpha,24(S)-triol  (endoplasmic reticulum)
   Genes: CYP39A1 Closed in the default model.

198. 3Alpha-Hydroxysteroid 3-Dehydrogenase (Si-Specific), EC 1.1.1.50
   5beta-cholestane-3alpha,7alpha-diol + 2 NADP+ → 2 H+ + 2 NADPH + 7alpha-hydroxycholest-4-en-3-one  (mitochondria)
   Evidence: PMID 11454857 Closed in the default model.

199. Formation of 7-Ketolithocholate
   H+ + NADPH + O2 + Chenodeoxycholate → 2 H2O + NADP+ + 7-Ketolithocholate  (cytosol)
   Evidence: PMID 11344576, 6631218

200. Formation of Ursodeoxycholate
   H+ + NADPH + 7-Ketolithocholate → NADP+ + ursodeoxycholate  (cytosol)
   Evidence: PMID 11344576, 6631218

201. Formation of Ursodeoxycholyl Coa
   ATP + CoA + ursodeoxycholate → AMP + PPi + Ursodeoxycholyl Coenzyme A  (cytosol)
   Evidence: PMID 11344576, 6631218

202. Ursodeoxycholic acid sulfotransferase, EC 2.8.2.14
   PAPS + ursodeoxycholate → H+ + PAP + Ursodeoxycholic acid 3-sulfate  (cytosol)
   Genes: SULT2A1
   Evidence: PMID 16949895, 19131563, 25210150

203. MAR10128
   ATP + CoA + ursodeoxycholate → AMP + PPi + ursodeoxycholoyl-CoA  (cytosol) Closed in the default model.

204. MAR10129
   H2O + ursodeoxycholoyl-CoA → CoA + H+ + ursodeoxycholate  (cytosol) Closed in the default model.

205. 3-dehydro-chenodehydroxycholic acid formation, EC 1.14.13.97
   H+ + NADPH + O2 + Chenodeoxycholate → 2 H2O + NADP+ + 3-Dehydrochenodeoxychollyc acid; 7oxo-3alpha-hydroxy-5beta-cholan-24-oic acid  (cytosol)
   Genes: CYP3A4
   Evidence: PMID 15708356, 17263554 Closed in the default model.

206. UDP-Glucuronosyltransferase (UGT) (cholic acid), EC 2.4.1.17
   cholate + UDP-glucuronate → UDP + Cholic acid-24glucuronide, CA-24G  (endoplasmic reticulum)
   Genes: UGT2A1
   Evidence: PMID 10529008, 8244999, 21995321, 23756265 Closed in the default model.

207. UDP-Glucuronosyltransferase (UGT) cytosolic (chenodeoxycholic acid), EC 2.4.1.17
   UDP-glucuronate + Chenodeoxycholate → UDP + Chenodeoxycholic acid-24glucuronide, CDCA-24G  (cytosol)
   Genes: UGT2A3 or UGT2A1 or UGT1A3
   Evidence: PMID 17058234, 23756265, 25210150 Closed in the default model.

208. UDP-Glucuronosyltransferase (UGT) (chenodeoxycholic acid), EC 2.4.1.17
   UDP-glucuronate + Chenodeoxycholate → UDP + Chenodeoxycholic acid-24glucuronide, CDCA-24G  (endoplasmic reticulum)
   Genes: UGT2A3 or UGT2A1 or UGT1A3
   Evidence: PMID 17058234, 23756265, 25210150 Closed in the default model.

209. UDP-Glucuronosyltransferase (UGT) cytosolic (chenodeoxycholic acid), EC 2.4.1.17
   UDP-glucuronate + Chenodeoxycholate → UDP + Chenodeoxycholic acid-3glucuronide, CDCA-3G  (cytosol)
   Genes: UGT2A3 or UGT2B7 or UGT2A1
   Evidence: PMID 17058234, 23756265, 25210150, 16749861, 10529008 Closed in the default model.

210. UDP-Glucuronosyltransferase (UGT) ER (chenodeoxycholic acid), EC 2.4.1.17
   UDP-glucuronate + Chenodeoxycholate → UDP + Chenodeoxycholic acid-3glucuronide, CDCA-3G  (endoplasmic reticulum)
   Genes: UGT2A3 or UGT2B7 or UGT2A1
   Evidence: PMID 17058234, 23756265, 25210150, 16749861, 10529008 Closed in the default model.

211. Chenodeoxycholic acid 6alpha-hydroxylase, EC 1.14.13.97
   H+ + NADPH + O2 + Chenodeoxycholate → H2O + NADP+ + Hyocholic acid; gamma-Muricholate  (cytosol)
   Genes: CYP3A4
   Evidence: PMID 10216279, 17263554 Closed in the default model.

212. UDP-Glucuronosyltransferase (UGT) cytosolic (hyocholic acid), EC 2.4.1.17
   UDP-glucuronate + Hyocholic acid; gamma-Muricholate → UDP + Hyocholic acid-24glucuronide, HCA-24G  (cytosol)
   Genes: UGT2A3 or UGT2B7 or UGT2A1
   Evidence: PMID 10529008, 8244999, 21995321, 23756265 Closed in the default model.

213. UDP-Glucuronosyltransferase (UGT) cytosolic (hyocholic acid), EC 2.4.1.17
   UDP-glucuronate + Hyocholic acid; gamma-Muricholate → UDP + Hyocholic acid-6glucuronide, HCA-6G  (cytosol)
   Genes: UGT2B4 or UGT2B7
   Evidence: PMID 10529008, 8244999, 23756265 Closed in the default model.

214. UDP-Glucuronosyltransferase (UGT) (hyocholic acid), EC 2.4.1.17
   UDP-glucuronate + Hyocholic acid; gamma-Muricholate → UDP + Hyocholic acid-24glucuronide, HCA-24G  (endoplasmic reticulum)
   Genes: UGT2A3 or UGT2B7 or UGT2A1
   Evidence: PMID 10529008, 8244999, 21995321, 23756265 Closed in the default model.

215. UDP-Glucuronosyltransferase (UGT) ER (hyocholic acid), EC 2.4.1.17
   UDP-glucuronate + Hyocholic acid; gamma-Muricholate → UDP + Hyocholic acid-6glucuronide, HCA-6G  (endoplasmic reticulum)
   Genes: UGT2B4 or UGT2B7
   Evidence: PMID 10529008, 8244999, 23756265 Closed in the default model.

216. UDP-Glucuronosyltransferase (UGT) (hyodeoxycholic acid), EC 2.4.1.17
   UDP-glucuronate + hyodeoxycholate → H+ + UDP + Hyodeoxycholic acid-24glucuronide, HDCA-24G  (endoplasmic reticulum)
   Genes: UGT2A3 or UGT2A1 or UGT1A3
   Evidence: PMID 10529008, 8244999, 21995321, 23756265 Closed in the default model.

217. UDP-Glucuronosyltransferase (UGT) ER (hyodeoxycholic acid), EC 2.4.1.17
   UDP-glucuronate + hyodeoxycholate → H+ + UDP + Hyodeoxycholic acid-6glucuronide, HDCA-6G  (endoplasmic reticulum)
   Genes: UGT2A3 or UGT2B4 or UGT2B7 or UGT2A1
   Evidence: PMID 10529008, 8244999, 23756265 Closed in the default model.

218. UDP-Glucuronosyltransferase (UGT) ER (lithocholic acid), EC 2.4.1.17
   lithocholate + UDP-glucuronate → UDP + Lithocholic acid-24glucuronide, CDCA-24G  (endoplasmic reticulum)
   Genes: UGT2A3 or UGT2B7 or UGT2A1 or UGT1A3
   Evidence: PMID 17058234, 23756265, 25210150 Closed in the default model.

219. UDP-Glucuronosyltransferase (UGT) ER (lithocholic acid), EC 2.4.1.17
   lithocholate + UDP-glucuronate → UDP + Lithocholic acid-3glucuronide, CDCA-3G  (endoplasmic reticulum)
   Genes: UGT2A3 or UGT2B7 or UGT2A1
   Evidence: PMID 17058234, 23756265, 25210150, 16749861, 10529008, 21995321 Closed in the default model.

220. Taurodeoxycholic acid sulfotransferase, EC 2.8.2.14
   PAPS + taurodeoxycholate → H+ + PAP + Taurodeoxycholic acid 3-sulfate  (cytosol)
   Genes: SULT2A1
   Evidence: PMID 16949895, 19131563, 25210150 Closed in the default model.

221. MAR10080
   ATP + CoA + alpha-muricholic acid → AMP + PPi + alpha-muricholoyl-CoA  (cytosol)
   Evidence: PMID 17404808, 19498215 Closed in the default model.

222. MAR10092
   H2O + alpha-muricholoyl-CoA → CoA + H+ + alpha-muricholic acid  (cytosol)
   Evidence: PMID 12810727, 6884990 Closed in the default model.

223. MAR10094, EC 6.2.1.7
   ATP + CoA + beta-muricholic acid → AMP + PPi + beta-muricholoyl-CoA  (cytosol)
   Evidence: PMID 12810727, 6884990 Closed in the default model.

224. MAR10095
   H2O + beta-muricholoyl-CoA → CoA + H+ + beta-muricholic acid  (cytosol)
   Evidence: PMID 12810727, 6884990 Closed in the default model.

225. MAR10097, EC 6.2.1.7
   ATP + CoA + omega-muricholic acid → AMP + PPi + omega-muricholoyl-CoA  (cytosol)
   Evidence: PMID 12810727, 6884990 Closed in the default model.

226. MAR10098
   H2O + omega-muricholoyl-CoA → CoA + H+ + omega-muricholic acid  (cytosol)
   Evidence: PMID 12810727, 6884990 Closed in the default model.

227. MAR10105, EC 6.2.1.7
   ATP + CoA + hyocholic acid → AMP + PPi + hyocholoyl-CoA  (cytosol)
   Evidence: PMID 12810727, 6884990 Closed in the default model.

228. MAR10106
   H2O + hyocholoyl-CoA → CoA + H+ + hyocholic acid  (cytosol)
   Evidence: PMID 12810727, 6884990 Closed in the default model.

229. MAR10111, EC 6.2.1.7
   ATP + CoA + dehydrocholic acid → AMP + PPi + dehydrocholoyl-CoA  (cytosol)
   Evidence: PMID 12810727, 6884990 Closed in the default model.

230. MAR10112
   H2O + dehydrocholoyl-CoA → CoA + H+ + dehydrocholic acid  (cytosol)
   Evidence: PMID 12810727, 6884990 Closed in the default model.